One subsystem of AGORA2 Enterococcus raffinosus DSM 5633, a genome-scale metabolic model of Enterococcus raffinosus DSM 5633, version 2.01: 16 reactions and 3 genes.

1. Chorismate pyruvate lyase, EC 4.1.3.40
   chorismate => 4-hydroxybenzoate + Pyruvate  (cytosol)

2. Hydroxybenzoate octaprenyltransferase, EC 2.5.1.39
   4-hydroxybenzoate + all-trans-Octaprenyl diphosphate => 3-Octaprenyl-4-hydroxybenzoate + Diphosphate  (cytosol)

3. Octaprenyl-hydroxybenzoate decarboxylase, EC 4.1.1.-
   3-Octaprenyl-4-hydroxybenzoate + H+ => 2-Octaprenylphenol + CO2  (cytosol)
   Genes: RV13_RS02110

4. R04987, EC 1.14.13.-
   2-Octaprenylphenol + H+ + NADPH + O2 => 2-Octaprenyl-6-hydroxyphenol + H2O + NADP+  (cytosol)
   Genes: RV13_RS12515

5. 2-octaprenyl-6-hydroxyphenol methylase, EC 2.1.1.222, 2.1.1.64
   2-Octaprenyl-6-hydroxyphenol + S-Adenosyl-L-methionine => 2-Octaprenyl-6-methoxyphenol + S-Adenosyl-L-homocysteine + H+  (cytosol)

6. 2-octaprenyl-6-methoxyphenol hydroxylase (anaerobic), EC 1.14.13.-
   2-Octaprenyl-6-methoxyphenol + 2 ATP + 3 H2O + NAD+ => 2-Octaprenyl-6-methoxy-1,4-benzoquinol + 2 ADP + 3 H+ + NADH + 2 phosphate  (cytosol)

7. 2-Octaprenyl-6-methoxy-benzoquinol methylase, EC 2.1.1.201
   2-Octaprenyl-6-methoxy-1,4-benzoquinol + S-Adenosyl-L-methionine => 2-Octaprenyl-3-methyl-6-methoxy- 1,4-benzoquinol + S-Adenosyl-L-homocysteine + H+  (cytosol)

8. 2-Octaprenyl-3-methyl-6-methoxy-1,4-benzoquinol hydroxylase (anaerobic), EC 1.14.13.-
   2-Octaprenyl-3-methyl-6-methoxy- 1,4-benzoquinol + 2 ATP + 3 H2O + NAD+ => 2-Octaprenyl-3-methyl-5-hydroxy-6-methoxy-1,4-benzoquinol + 2 ADP + 3 H+ + NADH + 2 phosphate  (cytosol)

9. 3-Dimethylubiquinonol 3-methyltransferase, EC 2.1.1.64
   2-Octaprenyl-3-methyl-5-hydroxy-6-methoxy-1,4-benzoquinol + S-Adenosyl-L-methionine => S-Adenosyl-L-homocysteine + H+ + Ubiquinol-8  (cytosol)

10. S-adenosylmethione:2-demthylmenaquinone methyltransferase (menaquinone 7), reversed, EC 2.1.1.163
   S-Adenosyl-L-homocysteine + H+ + Menaquinone 7 => 2-Demethylmenaquinone 7 + S-Adenosyl-L-methionine  (cytosol)

11. 1,4-dihydroxy-2-naphthoate polyprenyltransferase, EC 2.5.1.74
   2-Demethylmenaquinone 7 + CO2 + NADH + Diphosphate => 1,4-Dihydroxy-2-naphthoate + all-trans-Heptaprenyl diphosphate + NAD+  (cytosol)

12. 1,4-dihydroxy-2-naphthoate octaprenyltransferase, EC 2.5.1.74
   1,4-Dihydroxy-2-naphthoate + H+ + all-trans-Octaprenyl diphosphate => 2-Demethylmenaquinol 8 + CO2 + Diphosphate  (cytosol)

13. S-adenosylmethione:2-demthylmenaquinole methyltransferase (menaquinone 8), EC 2.1.1.163
   2-Demethylmenaquinol 8 + S-Adenosyl-L-methionine => S-Adenosyl-L-homocysteine + H+ + Menaquinol 8  (cytosol)

14. 2-heptaprenyl-1,4-naphthoquinone methyltransferase (EC 2.1.1.163), EC 2.1.1.-
   S-Adenosyl-L-methionine + Demethylphylloquinone <=> S-Adenosyl-L-homocysteine + H+ + phylloquinone  (cytosol)
   Genes: RV13_RS10375

15. S-adenosylmethione:2-demthylmenaquinone methyltransferase (menaquinone 8)
   2-Demethylmenaquinone 8 + S-Adenosyl-L-methionine => S-Adenosyl-L-homocysteine + H+ + Menaquinone 8  (cytosol)
   Genes: RV13_RS10375

16. 2-Octaprenylphenol hydroxylase (anaerobic)
   2-Octaprenylphenol + 2 ATP + 3 H2O + NAD+ => 2-Octaprenyl-6-hydroxyphenol + 2 ADP + 3 H+ + NADH + 2 phosphate  (cytosol)

Genes: RV13_RS10375, RV13_RS12515, RV13_RS02110

Subsystem: Ubiquinone and other terpenoid-quinone biosynthesis